Cyanoamino acid metabolism in an organism or community that the file does not name
Subsystem of Model Exported from COBRA Toolbox (emilpaulitz/PCM), a genome-scale metabolic model of an organism or community that the file does not name. It holds 3 reactions and 10 genes.

- Cysteine + Hydrogen cyanide <-> H+, proton + Hydrosulfide + 3-Cyano-L-alanine in the chloroplast. L-cysteine hydrogen-sulfide-lyase (adding HCN) (EC 4.4.1.9), encoded by Potri.002G160800 or Potri.014G086300. Evidence and GPR from Uniprot or BRENDA
- H2O, water + 3-Cyano-L-alanine -> L-Asparagine in the chloroplast. L-asparagine hydro-lyase (3-cyanoalanine-forming) (EC 3.5.5.4, 4.2.1.65), encoded by Potri.004G199600 or Potri.006G207700 or Potri.009G161001 or Potri.016G074200. Evidence and GPR from Uniprot or BRENDA
- H2O, water + L-Asparagine -> Ammonia + Aspartate in the chloroplast. L-asparagine amidohydrolase (EC 3.5.1.1, 3.5.1.38, 3.5.5.4), encoded by Potri.004G199600 or Potri.006G207700 or Potri.009G161001 or Potri.016G074200 or Potri.002G122900 or Potri.014G080600 or Potri.012G063400 or Potri.014G022900. Evidence and GPR from Uniprot or BRENDA